Redox Metabolism in Mycobacterium tuberculosis H37Rv
Subsystem of Published model iNJ661, a genome-scale metabolic model of Mycobacterium tuberculosis H37Rv. It holds 18 reactions and 17 genes.
The model file names no subsystems; reactions are grouped by the subsystem or pathway that their identifiers have in BiGG, VMH, KEGG or MetaCyc, so a group may be only a fragment of its pathway.

1. cys-1D-myo-inositol 2-deoxy-D-glucopyranoside synthase
   ATP + L-Cysteine + 1D-myo-inositol 2-deoxy-D-glucopyranoside -> AMP + cys-1D-myo-inositol 2-deoxy-D-glucopyranoside + 2 H+ + Diphosphate  (cytosol)
   Genes: mshC [Rv2130c]

2. cytochrome oxidase bd (menaquinol-8: 2 protons)
   2 H+ [cytosol] + Menaquinol 8 [cytosol] + 0.5 O2 [cytosol] -> H2O [cytosol] + 2 H+ [extraorganism] + Menaquinone 8 [cytosol]
   Genes: cydD [Rv1621c] and cydB [Rv1622c] and cydC [Rv1620c] and cydA [Rv1623c]

3. Mycobactin Fe transfer
   Iron(II) mycobactin T <-> Fe2+ + mycobactin T  (cytosol)

4. 1D-myo-inositol 2-Acetamido-2-deoxy-D-glucopyranoside synthesis
   N-Acetyl-D-glucosamine + 1D-myo-Inositol 1-phosphate -> 1D-myo-inositol 2-Acetamido-2-deoxy-D-glucopyranoside + Phosphate  (cytosol)
   Genes: mshA [Rv0486]

5. mshfaldox hydrolysis (Mtb)
   H2O + mycothiol conjugated aldehyde -> Formate + H+ + mycothiol (reduced)  (cytosol)

6. formyl-coa--CoA ligase
   ATP + Coenzyme A + Formate <-> AMP + Formyl-CoA + Diphosphate  (cytosol)

7. formyl coa hydrolase, EC 3.1.2.10
   Formyl-CoA + H2O -> Coenzyme A + Formate + H+  (cytosol)
   Genes: tesB2 [Rv2605c]

8. conjugated mycothiol synthesis
   bimane + mycothiol (reduced) -> bimane conjugated mycothiol (mtb) + 2 H+  (cytosol)

9. mycothiol reductase (nadp dependent)
   2 mycothiol (reduced) + Nicotinamide adenine dinucleotide phosphate <-> H+ + mycothiol (oxidized - dimer) + Nicotinamide adenine dinucleotide phosphate - reduced  (cytosol)
   Genes: mtr [Rv2855]

10. mycothiol reductase (glutathione exchange)
   Oxidized glutathione + 2 mycothiol (reduced) <-> 2 Reduced glutathione + mycothiol (oxidized - dimer)  (cytosol)
   Genes: mtr [Rv2855]

11. peroxynitrite formation (spontanous)
   Nitric oxide + Superoxide anion -> Nitrate  (cytosol)

12. Peroxidase (multiple substrates), EC 1.11.1.21, 1.11.1.6, 1.11.1.7
   Hydrogen peroxide + Methanol -> Formaldehyde + 2 H2O  (cytosol)
   Genes: katG [Rv1908c]

13. aldehyde dehydrogenase (formaldehyde, NAD), EC 1.2.1.46
   Formaldehyde + H2O + Nicotinamide adenine dinucleotide -> Formate + 2 H+ + Nicotinamide adenine dinucleotide - reduced  (cytosol)
   Genes: adhC [Rv3045] or Rv1895 or mscR [Rv2259]

14. carboxymycobactin Fe3 loading
   carboxymycobactin T (R=8 carbon, final carbon is carboxyl group) [cytosol] + Fe3+ [extraorganism] -> iron(III) chelated carboxymycobactin T (R=8 carbon, final carbon is carboxyl group) [cytosol]

15. carboxymycobactin Fe3 unloading
   iron(III) chelated carboxymycobactin T (R=8 carbon, final carbon is carboxyl group) -> carboxymycobactin T (R=8 carbon, final carbon is carboxyl group) + Fe3+  (cytosol)

16. carbon monoxide dehydrogenase / acetyl-CoA synthase 2
   Oxidized adrenal ferredoxin + 2 Carbon monoxide + 2 H2O -> Reduced adrenal ferredoxin + 2 CO2 + 2 H+  (cytosol)
   Genes: Rv0373c and Rv0375c and Rv0374c

17. ferredoxin oxidoreductase, EC 1.18.1.6
   Reduced adrenal ferredoxin + 2 Nicotinamide adenine dinucleotide phosphate <-> Oxidized adrenal ferredoxin + 2 Nicotinamide adenine dinucleotide phosphate - reduced  (cytosol)
   Genes: fprA [Rv3106] or fprB [Rv0886]

18. ferredoxin oxidoreductase
   Reduced adrenal ferredoxin + 2 Nicotinamide adenine dinucleotide <-> Oxidized adrenal ferredoxin + 2 Nicotinamide adenine dinucleotide - reduced  (cytosol)
   Genes: fprA [Rv3106] or fprB [Rv0886]